Purine and Pyrimidine Biosynthesis in Coprococcus eutactus ATCC 27759
Subsystem of Coprococcus eutactus ATCC 27759 (cgj-tang/MAMBO_MCMC_run), a genome-scale metabolic model of Coprococcus eutactus ATCC 27759. It holds 21 reactions and 27 genes.
The model file names no subsystems; reactions are grouped by the subsystem or pathway that their identifiers have in BiGG, VMH, KEGG or MetaCyc, so a group may be only a fragment of its pathway.

- L-aspartate(1-) + GTP + IMP → N6-(1,2-Dicarboxyethyl)-AMP + GDP + 2 proton + hydrogenphosphate in the cytosol. adenylosuccinate synthase (EC 6.3.4.4), encoded by 411474.6.peg.519.
- N6-(1,2-Dicarboxyethyl)-AMP ⇌ AMP + Fumarate in the cytosol. adenylsuccinate lyase (EC 4.3.2.2), encoded by 411474.6.peg.503.
- (S)-2-[5-Amino-1-(5-phospho-D-ribosyl)imidazole-4-carboxamido]succinate ⇌ 5-Amino-1-(5-Phospho-D-ribosyl)imidazole-4-carboxamide + Fumarate in the cytosol. adenylosuccinate lyase (EC 4.3.2.2), encoded by 411474.6.peg.503.
- 10-Formyltetrahydrofolate + 5-Amino-1-(5-Phospho-D-ribosyl)imidazole-4-carboxamide ⇌ 5-Formamido-1-(5-phospho-D-ribosyl)imidazole-4-carboxamide + 5,6,7,8-Tetrahydrofolate in the cytosol. phosphoribosylaminoimidazolecarboxamide formyltransferase (EC 2.1.2.3), encoded by 411474.6.peg.1171.
- Water + IMP ⇌ 5-Formamido-1-(5-phospho-D-ribosyl)imidazole-4-carboxamide in the cytosol. IMP cyclohydrolase (EC 3.5.4.10), encoded by 411474.6.peg.1172.
- (S)-dihydroorotate + Fumarate → Orotate + Succinate in the cytosol. Fumarate dependent DHORD (EC 1.3.98.1), no gene assigned.
- L-aspartate(1-) + Carbamoyl phosphate → N-Carbamoyl-L-aspartate + proton + hydrogenphosphate in the cytosol. aspartate carbamoyltransferase (EC 2.1.3.2), encoded by 411474.6.peg.1840.
- (S)-dihydroorotate + Water ⇌ N-Carbamoyl-L-aspartate + proton in the cytosol. dihydroorotase (EC 3.5.2.3), encoded by 411474.6.peg.2495.
- ATP + L-glutamine + Water + UTP → ADP + CTP + L-glutamate(1-) + 2 proton + hydrogenphosphate in the cytosol. CTP synthase (glutamine) (EC 6.3.4.2), encoded by 411474.6.peg.2375.
- (S)-dihydroorotate + Ubiquinone-8 → Orotate + Ubiquinol-8 in the cytosol. dihydoorotic acid dehydrogenase (quinone8) (EC 1.3.5.2), encoded by 0000000.0.peg.2508 and 0000000.0.peg.2509.
- (S)-dihydroorotate + Menaquinone 8 → Menaquinol 8 + Orotate in the cytosol. dihydroorotic acid (menaquinone-8) (EC 1.3.5.2), encoded by 411474.6.peg.2508 and 411474.6.peg.2509.
- (S)-dihydroorotate + O2 → Hydrogen peroxide + Orotate in the cytosol. (S)-Dihydroorotateoxygen oxidoreductase (EC 1.3.3.1), encoded by 0000000.0.peg.2508 and 0000000.0.peg.2509.
- L-glutamine + Water + 5-Phospho-alpha-D-ribose 1-diphosphate → L-glutamate(1-) + Diphosphate + 5-Phospho-beta-D-ribosylamine in the cytosol. glutamine phosphoribosyldiphosphate amidotransferase (EC 2.4.2.14), encoded by 411474.6.peg.501 or 411474.6.peg.765.
- Water + IMP + Nicotinamide adenine dinucleotide → proton + Nicotinamide adenine dinucleotide - reduced + Xanthosine 5'-phosphate in the cytosol. IMP dehydrogenase (EC 1.1.1.205), encoded by 411474.6.peg.2363 or 411474.6.peg.358.
- ATP + L-glutamine + Water + Xanthosine 5'-phosphate → AMP + L-glutamate(1-) + GMP + 2 proton + Diphosphate in the cytosol. GMP synthase (EC 6.3.5.2), encoded by 411474.6.peg.2436.
- dATP + GMP ⇌ dADP + GDP in the cytosol. guanylate kinase (GMPdATP) (EC 2.7.4.8), encoded by 0000000.0.peg.2138.
- proton + Orotidine 5'-phosphate → carbon dioxide + UMP in the cytosol. orotidine-5'-phosphate decarboxylase (EC 4.1.1.23), encoded by 411474.6.peg.2507.
- 5-amino-1-(5-phospho-D-ribosyl)imidazole-4-carboxylate + L-aspartate(1-) + ATP → (S)-2-[5-Amino-1-(5-phospho-D-ribosyl)imidazole-4-carboxamido]succinate + ADP + proton + hydrogenphosphate in the cytosol. phosphoribosylaminoimidazolesuccinocarboxamide synthase (EC 6.3.2.6), encoded by 411474.6.peg.849.
- ATP + N2-Formyl-N1-(5-phospho-D-ribosyl)glycinamide + L-glutamine + Water → ADP + 2-(Formamido)-N1-(5-phospho-D-ribosyl)acetamidine + L-glutamate(1-) + proton + hydrogenphosphate in the cytosol. phosphoribosylformylglycinamidine synthase (EC 1.1.1.21), encoded by 411474.6.peg.184.
- ATP + 2-(Formamido)-N1-(5-phospho-D-ribosyl)acetamidine → ADP + 5-amino-1-(5-phospho-D-ribosyl)imidazole + 2 proton + hydrogenphosphate in the cytosol. phosphoribosylaminoimidazole synthase (EC 6.3.3.1), encoded by 411474.6.peg.242.
- alpha-D-Ribose 5-phosphate + uracil ⇌ Water + Pseudouridine 5-phosphate in the cytosol. yUMP synthetase (EC 4.2.1.70), encoded by (0000000.0.peg.1122 and 0000000.0.peg.1165 and 0000000.0.peg.20) or (0000000.0.peg.1266 and 0000000.0.peg.748) or (0000000.0.peg.1266 and 0000000.0.peg.841).

Genes: 411474.6.peg.503, 411474.6.peg.519, 411474.6.peg.1171, 411474.6.peg.1840, 411474.6.peg.2375, 0000000.0.peg.2508, 0000000.0.peg.2509, 411474.6.peg.2508, 411474.6.peg.2509, 411474.6.peg.2495, 0000000.0.peg.2138, 411474.6.peg.501, 411474.6.peg.765, 411474.6.peg.2436, 411474.6.peg.1172, 411474.6.peg.2363, 411474.6.peg.358, 411474.6.peg.2507, 411474.6.peg.242, 411474.6.peg.849, 411474.6.peg.184, 0000000.0.peg.1122, 0000000.0.peg.1165, 0000000.0.peg.20, 0000000.0.peg.1266, 0000000.0.peg.748, 0000000.0.peg.841